Nucleotide Metabolism in an organism or community that the file does not name
Subsystem of SRR9205980.asm1 (Gibbons-Lab/2021_microbiome_course_data), a genome-scale metabolic model of an organism or community that the file does not name. It holds 46 reactions and 18 genes.
The model file names no subsystems; reactions are grouped by the subsystem or pathway that their identifiers have in BiGG, VMH, KEGG or MetaCyc, so a group may be only a fragment of its pathway.

reaction | equation | compartment | EC | gene rule | PMID
Adenylate kinase (Inorganic triphosphate) | AMP + Inorganic triphosphate <=> ADP + Diphosphate | cytosol | 2.7.4.3 | k141_48_351 | -
Adenylate kinase (Inorganic triphosphate) | AMP + Inorganic triphosphate <=> ADP + Diphosphate | cytosol | - | k141_48_351 | -
NCAIR synthetase and NCAIR mutase | 5-amino-1-(5-phospho-D-ribosyl)imidazole + ATP + Bicarbonate => 5-amino-1-(5-phospho-D-ribosyl)imidazole-4-carboxylate + ADP + H+ + Phosphate | cytosol | - | k141_15_21 and k141_15_22 | -
Aspartate carbamoyltransferase | L-Aspartate + Carbamoyl phosphate => N-Carbamoyl-L-aspartate + H+ + Phosphate | cytosol | - | k141_1_3 | -
DTTP cytidine 5'-phosphotransferase | Cytidine + DTTP <=> CMP + DTDP + H+ | cytosol | - | k141_47_32 | -
CMP deaminase | CMP + H2O + H+ => Ammonium + UMP | cytosol | 3.5.4.12 | k141_31_108 | -
CTP synthase  NH3 | ATP + Ammonium + UTP => ADP + CTP + 2 H+ + Phosphate | cytosol | 6.3.4.2 | k141_25_67 | -
Cytidine kinase (ATP) | ATP + Cytidine => ADP + CMP + H+ | cytosol | - | k141_47_32 | -
Cytidine kinase (GTP) | Cytidine + GTP => CMP + GDP + H+ | cytosol | - | k141_47_32 | -
Cytidylate kinase (dCMP,dGTP) | Cytidine + DGTP <=> CMP + DGDP + H+ | cytosol | - | k141_47_32 | -
DATP cytidine 5'-phosphotransferase | Cytidine + DATP => CMP + DADP + H+ | cytosol | - | k141_47_32 | -
Deoxyadenosine kinase | ATP + Deoxyadenosine => ADP + DAMP + H+ | cytosol | - | k141_25_38 | -
DATP uridine 5'-phosphotransferase | DATP + Uridine => DADP + UMP + H+ | cytosol | - | k141_47_32 | -
DCTP cytidine 5'-phosphotransferase | Cytidine + DCTP => CMP + DCDP + H+ | cytosol | - | k141_47_32 | -
ATP deoxyguanosine 5'-phosphotransferase | ATP + Deoxyguanosine => ADP + DGMP + H+ | cytosol | - | k141_25_38 | -
DGTP uridine 5'-phosphotransferase | DGTP + Uridine => DGDP + UMP + H+ | cytosol | - | k141_47_32 | -
Dihydoorotic acid dehydrogenase NAD | (S)-Dihydroorotate + NAD+ => H+ + NADH + Orotate | cytosol | - | k141_1_150 or (k141_1_8 and k141_1_9) | -
DTTP uridine 5'-phosphotransferase | DTTP + Uridine => DTDP + UMP + H+ | cytosol | - | k141_47_32 | -
DUTP cytidine 5'-phosphotransferase | Cytidine + DUTP => CMP + DUDP + H+ | cytosol | - | k141_47_32 | -
DUTP uridine 5'-phosphotransferase | DUTP + Uridine => DUDP + UMP + H+ | cytosol | - | k141_47_32 | -
Glutamyl-tRNA synthetase | ATP + L-Glutamate + TRNA (Glu) => AMP + L-Glutamyl-tRNA(Glu) + Diphosphate | cytosol | - | k141_31_222 | -
5-Methylcytosine aminohydrolase | 5-Methylcytosine + H2O + H+ => Ammonium + Thymine | cytosol | 3.5.4.1 | k141_44_35 | -
Nucleoside triphosphate pyrophosphorylase (ditp) | DITP(4-) + H2O => DIMP C10H12N4O7P + Diphosphate + H+ | cytosol | - | k141_43_204 | -
Nucleoside triphosphate pyrophosphorylase (xtp) | H2O + XTP => Diphosphate + Xanthosine 5'-phosphate + H+ | cytosol | - | k141_43_204 | -
Nucleoside triphosphate pyrophosphorylase (dgtp) | DGTP + H2O => DGMP + Diphosphate + H+ | cytosol | - | k141_43_204 | -
Nucleoside triphosphate pyrophosphorylase (gtp) | GTP + H2O => GMP + Diphosphate + H+ | cytosol | - | k141_43_204 | -
Nucleoside triphosphate pyrophosphorylase (utp) | H2O + UTP => Diphosphate + UMP + H+ | cytosol | - | k141_43_204 | -
Nucleoside triphosphate pyrophosphorylase (itp) | H2O + ITP => IMP + Diphosphate + H+ | cytosol | - | k141_43_204 | -
Purine-nucleoside phosphorylase (Adenosine) | Adenosine + Phosphate <=> Adenine + Alpha-D-Ribose 1-phosphate | cytosol | - | k141_63_23 | -
Purine-nucleoside phosphorylase (Deoxyadenosine) | Deoxyadenosine + Phosphate <=> 2-Deoxy-D-ribose 1-phosphate + Adenine | cytosol | - | k141_63_23 | -
Deoxyuridine phosphorylase | Deoxyuridine + Phosphate <=> 2-Deoxy-D-ribose 1-phosphate + Uracil | cytosol | - | k141_63_23 | -
Purine-nucleoside phosphorylase (Deoxyguanosine) | Deoxyguanosine + Phosphate <=> 2-Deoxy-D-ribose 1-phosphate + Guanine | cytosol | - | k141_63_23 | -
Purine-nucleoside phosphorylase (Deoxyinosine) | Deoxyinosine + Phosphate <=> 2-Deoxy-D-ribose 1-phosphate + Hypoxanthine | cytosol | - | k141_63_23 | -
Purine-nucleoside phosphorylase (Inosine) | Inosine + Phosphate <=> Hypoxanthine + Alpha-D-Ribose 1-phosphate | cytosol | - | k141_63_23 | -
Purine-nucleoside phosphorylase (Xanthosine) | Phosphate + Xanthosine <=> Alpha-D-Ribose 1-phosphate + Xanthine | cytosol | - | k141_63_23 | -
Purine-nucleoside phosphorylase (Guanosine) | Guanosine + Phosphate => Guanine + Alpha-D-Ribose 1-phosphate | cytosol | - | k141_63_23 | -
Thymidine kinase (ATP:thymidine) | ATP + Thymidine => ADP + DTMP + H+ | cytosol | - | k141_48_98 | -
UTP cytidine 5'-phosphotransferase | Cytidine + UTP => CMP + UDP + H+ | cytosol | - | k141_47_32 | -
DCTP uridine 5'-phosphotransferase | DCTP + Uridine => DCDP + UMP + H+ | cytosol | - | k141_47_32 | -
UTP uridine 5'-phosphotransferase | Uridine + UTP => UDP + UMP + H+ | cytosol | - | k141_47_32 | -
Uridine kinase (ATP:Uridine) | ATP + Uridine => ADP + UMP + H+ | cytosol | - | k141_47_32 | -
Uridine kinase (GTP:Uridine) | GTP + Uridine => GDP + UMP + H+ | cytosol | - | k141_47_32 | -
Uridine kinase (ITP:Uridine) | ITP + Uridine => IDP + UMP + H+ | cytosol | - | k141_47_32 | -
ITP cytidine 5'-phosphotransferase | Cytidine + ITP => CMP + IDP + H+ | cytosol | - | k141_48_43 | -
Deoxyuridine kinase (ATP:Deoxyuridine) | ATP + Deoxyuridine => ADP + DUMP + H+ | cytosol | - | k141_48_98 | -
5'-nucleotidase (dUMP) | DUMP + H2O => Deoxyuridine + Phosphate | cytosol | - | k141_48_344 or k141_48_98 | -